Organism: Saccharomyces cerevisiae
Category: Metabolite Pathway / Metabolic

## Steps
1. Hydrogen Ion + Glycerone phosphate + NADPH => NADP + Glycerol 3-phosphate
2. (2E)-Hexadecenoyl-CoA + Glycerol 3-phosphate => Coenzyme A + 1-palmitoylglycerol 3-phosphate; catalyst: Glycerol-3-phosphate O-acyltransferase (GPT2, SCT1)
3. Palmityl-CoA + 1-palmitoylglycerol 3-phosphate => Coenzyme A + PA(14:1(11Z)/14:1(9Z)); catalyst: oleoyl-CoA: lysophosphatidate acyltransferase (LOA1, ALE1, TGL4, SLC1, TGL5)
4. Transport: PA(14:1(11Z)/14:1(9Z)) [Mitochondrial Outer Membrane] => PA(14:1(11Z)/14:1(9Z)) [Inner Membrane]; transporter: Ups1/Mdm35p heterodimer (UPS1, MDM35)
5. Transport: PA(14:1(11Z)/14:1(9Z)) [Endoplasmic Reticulum] => PA(14:1(11Z)/14:1(9Z)) [Mitochondrial Outer Membrane]; transporter: ERMES COMPLEX (MMM1, MDM12, MDM10, MDM34)
6. PA(14:1(11Z)/14:1(9Z)) + Cytidine triphosphate + Hydrogen Ion => CDP-DG(14:1(11Z)/14:1(9Z)) + Pyrophosphate; catalyst: Phosphatidate cytidylyltransferase (CDS1, TAM41); EC 2.7.7.41
7. CDP-DG(14:1(11Z)/14:1(9Z)) + Glycerol 3-phosphate => Cytidine monophosphate + PGP(16:0/16:0) + Hydrogen Ion; catalyst: CDP-diacylglycerol--glycerol-3-phosphate 3-phosphatidyltransferase (PGS1); EC 2.7.8.5
8. Water + PGP(16:0/16:0) => PG(16:0/16:0) + Phosphate; catalyst: Phosphatidylglycerophosphatase GEP4, mitochondrial (GEP4); EC 3.1.3.27
9. PG(16:0/16:0) + CDP-DG(20:1(11Z)/24:1(11Z)) => Cytidine monophosphate + CL(14:1(11Z)/14:1(9Z)/20:1(11Z)/24:1(11Z)) + Hydrogen Ion; catalyst: Cardiolipin synthase (CMP-forming) (CRD1); EC 2.7.8.41
10. CL(14:1(11Z)/14:1(9Z)/20:1(11Z)/24:1(11Z)) => CL(14:1(11Z)/14:1(9Z)/20:1(11Z)/24:1(11Z)) (the change is not specified)
11. CL(14:1(11Z)/14:1(9Z)/20:1(11Z)/24:1(11Z)) => 1-MLCL(0:0/16:0/16:0/16:0); catalyst: lipase Cldp1 (CENPK1137D_3078)
12. 1-MLCL(0:0/16:0/16:0/16:0) => 2-MLCL(16:0/16:0/16:0/0:0)
13. 2-MLCL(16:0/16:0/16:0/0:0) => 2-MLCL(16:0/16:0/16:0/0:0) (the change is not specified)
14. 2-MLCL(16:0/16:0/16:0/0:0) => CL(14:1(11Z)/14:1(9Z)/20:1(11Z)/24:1(11Z)); catalyst: transacylase Taz1p (CENPK1137D_1833)

## Proteins
Glycerol-3-phosphate O-acyltransferase 2 (GPT2, P36148); Glycerol-3-phosphate O-acyltransferase 1 (SCT1, P32784); acyl-CoA:lyso-phospholipid acyltransferase (ALE1, Q08548); Probable 1-acyl-sn-glycerol-3-phosphate acyltransferase (SLC1, P33333); Lipase 4 (TGL4, P36165); Lysophosphatidic acid:oleoyl-CoA acyltransferase 1 (LOA1, Q06508); Lipase 5 (TGL5, Q12043); CDP-diacylglycerol--glycerol-3-phosphate 3-phosphatidyltransferase (PGS1, P25578); Phosphatidate cytidylyltransferase, mitochondrial (TAM41, P53230); Phosphatidylglycerophosphatase GEP4, mitochondrial (GEP4, P38812); Protein UPS1, mitochondrial (UPS1, Q05776); Mitochondrial distribution and morphology protein 34 (MDM34, P53083); Phosphatidate cytidylyltransferase (CDS1, P38221); Mitochondrial distribution and morphology protein 35 (MDM35, O60200); Maintenance of mitochondrial morphology protein 1 (MMM1, P41800); Mitochondrial distribution and morphology protein 10 (MDM10, P18409); Mitochondrial distribution and morphology protein 12 (MDM12, Q92328); Cardiolipin synthase (CMP-forming) (CRD1, Q07560); lipase Cldp1 (CENPK1137D_3078, N1P9W4); transacylase Taz1p (CENPK1137D_1833, N1NWI7)

## Metabolites
(2E)-Hexadecenoyl-CoA; 1-MLCL(0:0/16:0/16:0/16:0); 1-palmitoylglycerol 3-phosphate; 2-MLCL(16:0/16:0/16:0/0:0); CDP-DG(14:1(11Z)/14:1(9Z)); CDP-DG(20:1(11Z)/24:1(11Z)); CL(14:1(11Z)/14:1(9Z)/20:1(11Z)/24:1(11Z)); Coenzyme A; Cytidine monophosphate; Cytidine triphosphate; Glycerol 3-phosphate; Glycerone phosphate; Hydrogen Ion; NADP; NADPH; PA(14:1(11Z)/14:1(9Z)); PG(16:0/16:0); PGP(16:0/16:0); Palmityl-CoA; Phosphate; Pyrophosphate; Water

## Summary
The biosynthesis of cardiolipin (CL) begins in the endoplasmic reticulum. Glycerone phosphate interacts with an NADPH resulting in the release of NADP and glycerol 3-phosphate. Glycerol 3-phosphate reacts with glycerol-3-phosphate O-acyltransferase resulting in the release of 1-acyl-sn-glycerol 3-phosphate (lysophosphatidic acid or LysoPA). The resulting compound reacts with an acyl-CoA via lysophosphatidate acyltransferase, resulting in the release of a phosphatidic acid (PA or 1,2-diacyl-sn-glycerol 3-phosphate). Phosphatidic acid is transported to the mitochondrial outer membrane. Once in, it gets transported into the mitochondrial inner membrane. The phosphatidic acid reacts with cytidine triphosphate through a phosphatidate cytidyltransferase resulting in the release of a CDP-diacylglycerol (CDP-DG). The resulting compound reacts with a glycerol 3-phosphate through a CDP-diacylglycerol-glycerol-3-phosphate 3-phosphatidyltransferase resulting in the release of cytidine monophosphate and phosphatidylglycerophosphate (PGP). PGP reacts with phosphatidylglycerophosphatase GEP4 resulting in the release of phosphatidylglycerol (PG). PG reacts with a CDP-DG through a cardiolipin synthase resulting in the release of CL and cytidine monophosphate. Cardiolipin remodelling begins with the removal of an acyl chain to form 1-monolysocardiolipin (1-MLCL) via the lipase Cld1p. This is followed by the enzyme Taz1p transferring an acyl chain from a phospholipid (e.g. phosphatidylcholine) to reform cardiolipin.

## References
PMID 8196651, PMID 7961476, PMID 15210723, PMID 7476212, PMID 8789261, PMID 9169874, PMID 11544256, PMID 8196765, PMID 24374639, PMID 7608137, PMID 1332308, PMID 8972579, PMID 8203164

Pathway: Cardiolipin Biosynthesis CL(14:1(11Z)/14:1(9Z)/20:1(11Z)/24:1(11Z)) (SMP0008817, PW009675)